A KEGG organism pathway
Organism: Erysipelothrix inopinata (Prokaryotes > Bacteria > other Bacillota > Erysipelothrix) (part 1 of 4)
Derived from the reference map by orthology, which does not show that the pathway is active here.

[Reaction sequence 1]
1) Acetyl-[acyl-carrier protein] + Malonyl-[acyl-carrier protein] <=> Acetoacetyl-[acp]. Acetyl-[acyl-carrier protein] + Malonyl-[acyl-carrier protein] <=> Acetoacetyl-[acp] + CO2 + Acyl-carrier protein (R04355, EC 2.3.1.179). Catalysed by 3-oxoacyl-[acyl-carrier-protein] synthase II: fabF (H9L01_03740).
2) Acetoacetyl-[acp] <=> (3R)-3-Hydroxybutanoyl-[acyl-carrier protein]. (3R)-3-Hydroxybutanoyl-[acyl-carrier protein] + NADP+ <=> Acetoacetyl-[acp] + NADPH + H+ (R04533, EC 1.1.1.100). Catalysed by 3-oxoacyl-[acyl-carrier protein] reductase: fabG (H9L01_03735), H9L01_06915.
3) (3R)-3-Hydroxybutanoyl-[acyl-carrier protein] <=> But-2-enoyl-[acyl-carrier protein]. (3R)-3-Hydroxybutanoyl-[acyl-carrier protein] <=> But-2-enoyl-[acyl-carrier protein] + H2O (R04428, EC 4.2.1.59). Catalysed by 3-hydroxyacyl-[acyl-carrier-protein] dehydratase: fabZ (H9L01_03745).
4) But-2-enoyl-[acyl-carrier protein] <=> Butyryl-[acp]. Butyryl-[acp] + NAD+ <=> But-2-enoyl-[acyl-carrier protein] + NADH + H+ (R04429, EC 1.3.1.9). Catalysed by enoyl-[acyl-carrier protein] reductase / trans-2-enoyl-CoA reductase (NAD+): H9L01_03695.
5) Butyryl-[acp] + Malonyl-[acyl-carrier protein] <=> 3-Oxohexanoyl-[acp]. Butyryl-[acp] + Malonyl-[acyl-carrier protein] <=> 3-Oxohexanoyl-[acp] + CO2 + Acyl-carrier protein (R04952, EC 2.3.1.179). Catalysed by 3-oxoacyl-[acyl-carrier-protein] synthase II: fabF.
6) 3-Oxohexanoyl-[acp] <=> (3R)-3-Hydroxyhexanoyl-[acyl-carrier protein]. (3R)-3-Hydroxyhexanoyl-[acyl-carrier protein] + NADP+ <=> 3-Oxohexanoyl-[acp] + NADPH + H+ (R04953, EC 1.1.1.100). Catalysed by 3-oxoacyl-[acyl-carrier protein] reductase: fabG, H9L01_06915.
7) (3R)-3-Hydroxyhexanoyl-[acyl-carrier protein] <=> trans-Hex-2-enoyl-[acp]. (3R)-3-Hydroxyhexanoyl-[acyl-carrier protein] <=> trans-Hex-2-enoyl-[acp] + H2O (R04954, EC 4.2.1.59). Catalysed by 3-hydroxyacyl-[acyl-carrier-protein] dehydratase: fabZ.
8) trans-Hex-2-enoyl-[acp] <=> Hexanoyl-[acp]. Hexanoyl-[acp] + NAD+ <=> trans-Hex-2-enoyl-[acp] + NADH + H+ (R04955, EC 1.3.1.9). Catalysed by enoyl-[acyl-carrier protein] reductase / trans-2-enoyl-CoA reductase (NAD+): H9L01_03695.
9) Hexanoyl-[acp] + Malonyl-[acyl-carrier protein] <=> 3-Oxooctanoyl-[acp]. Hexanoyl-[acp] + Malonyl-[acyl-carrier protein] <=> 3-Oxooctanoyl-[acp] + CO2 + Acyl-carrier protein (R04957, EC 2.3.1.179). Catalysed by 3-oxoacyl-[acyl-carrier-protein] synthase II: fabF.
10) 3-Oxooctanoyl-[acp] <=> (3R)-3-Hydroxyoctanoyl-[acyl-carrier protein]. (3R)-3-Hydroxyoctanoyl-[acyl-carrier protein] + NADP+ <=> 3-Oxooctanoyl-[acp] + NADPH + H+ (R04536, EC 1.1.1.100). Catalysed by 3-oxoacyl-[acyl-carrier protein] reductase: fabG, H9L01_06915.
11) (3R)-3-Hydroxyoctanoyl-[acyl-carrier protein] <=> trans-Oct-2-enoyl-[acp]. (3R)-3-Hydroxyoctanoyl-[acyl-carrier protein] <=> trans-Oct-2-enoyl-[acp] + H2O (R04537, EC 4.2.1.59). Catalysed by 3-hydroxyacyl-[acyl-carrier-protein] dehydratase: fabZ.
12) trans-Oct-2-enoyl-[acp] <=> Octanoyl-[acp]. Octanoyl-[acp] + NAD+ <=> trans-Oct-2-enoyl-[acp] + NADH + H+ (R04958, EC 1.3.1.9). Catalysed by enoyl-[acyl-carrier protein] reductase / trans-2-enoyl-CoA reductase (NAD+): H9L01_03695.
13) Octanoyl-[acp] + Malonyl-[acyl-carrier protein] <=> 3-Oxodecanoyl-[acp]. Octanoyl-[acp] + Malonyl-[acyl-carrier protein] <=> 3-Oxodecanoyl-[acp] + CO2 + Acyl-carrier protein (R04960, EC 2.3.1.179). Catalysed by 3-oxoacyl-[acyl-carrier-protein] synthase II: fabF.
14) 3-Oxodecanoyl-[acp] <=> (3R)-3-Hydroxydecanoyl-[acyl-carrier protein]. (3R)-3-Hydroxydecanoyl-[acyl-carrier protein] + NADP+ <=> 3-Oxodecanoyl-[acp] + NADPH (R04534, EC 1.1.1.100). Catalysed by 3-oxoacyl-[acyl-carrier protein] reductase: fabG, H9L01_06915.
15) (3R)-3-Hydroxydecanoyl-[acyl-carrier protein] <=> trans-Dec-2-enoyl-[acp]. (3R)-3-Hydroxydecanoyl-[acyl-carrier protein] <=> trans-Dec-2-enoyl-[acp] + H2O (R04535, EC 4.2.1.59). Catalysed by 3-hydroxyacyl-[acyl-carrier-protein] dehydratase: fabZ.
16) trans-Dec-2-enoyl-[acp] <=> Decanoyl-[acp]. Decanoyl-[acp] + NAD+ <=> trans-Dec-2-enoyl-[acp] + NADH + H+ (R04961, EC 1.3.1.9). Catalysed by enoyl-[acyl-carrier protein] reductase / trans-2-enoyl-CoA reductase (NAD+): H9L01_03695.
17) Decanoyl-[acp] + Malonyl-[acyl-carrier protein] <=> 3-Oxododecanoyl-[acp]. Decanoyl-[acp] + Malonyl-[acyl-carrier protein] <=> 3-Oxododecanoyl-[acp] + CO2 + Acyl-carrier protein (R04963, EC 2.3.1.179). Catalysed by 3-oxoacyl-[acyl-carrier-protein] synthase II: fabF.
18) 3-Oxododecanoyl-[acp] <=> (3R)-3-Hydroxydodecanoyl-[acyl-carrier protein]. (3R)-3-Hydroxydodecanoyl-[acyl-carrier protein] + NADP+ <=> 3-Oxododecanoyl-[acp] + NADPH + H+ (R04964, EC 1.1.1.100). Catalysed by 3-oxoacyl-[acyl-carrier protein] reductase: fabG, H9L01_06915.
19) (3R)-3-Hydroxydodecanoyl-[acyl-carrier protein] <=> trans-Dodec-2-enoyl-[acp]. (3R)-3-Hydroxydodecanoyl-[acyl-carrier protein] <=> trans-Dodec-2-enoyl-[acp] + H2O (R04965, EC 4.2.1.59). Catalysed by 3-hydroxyacyl-[acyl-carrier-protein] dehydratase: fabZ.
20) trans-Dodec-2-enoyl-[acp] <=> Dodecanoyl-[acyl-carrier protein]. Dodecanoyl-[acyl-carrier protein] + NAD+ <=> trans-Dodec-2-enoyl-[acp] + NADH + H+ (R04724, EC 1.3.1.9). Catalysed by enoyl-[acyl-carrier protein] reductase / trans-2-enoyl-CoA reductase (NAD+): H9L01_03695.
21) Dodecanoyl-[acyl-carrier protein] + Malonyl-[acyl-carrier protein] <=> 3-Oxotetradecanoyl-[acp]. Dodecanoyl-[acyl-carrier protein] + Malonyl-[acyl-carrier protein] <=> 3-Oxotetradecanoyl-[acp] + CO2 + Acyl-carrier protein (R04726, EC 2.3.1.179). Catalysed by 3-oxoacyl-[acyl-carrier-protein] synthase II: fabF.
22) 3-Oxotetradecanoyl-[acp] <=> (3R)-3-Hydroxytetradecanoyl-[acyl-carrier protein]. (3R)-3-Hydroxytetradecanoyl-[acyl-carrier protein] + NADP+ <=> 3-Oxotetradecanoyl-[acp] + NADPH + H+ (R04566, EC 1.1.1.100). Catalysed by 3-oxoacyl-[acyl-carrier protein] reductase: fabG, H9L01_06915.
23) (3R)-3-Hydroxytetradecanoyl-[acyl-carrier protein] <=> trans-Tetradec-2-enoyl-[acp]. (3R)-3-Hydroxytetradecanoyl-[acyl-carrier protein] <=> trans-Tetradec-2-enoyl-[acp] + H2O (R04568, EC 4.2.1.59). Catalysed by 3-hydroxyacyl-[acyl-carrier-protein] dehydratase: fabZ.
24) trans-Tetradec-2-enoyl-[acp] <=> Tetradecanoyl-[acp]. Tetradecanoyl-[acp] + NAD+ <=> trans-Tetradec-2-enoyl-[acp] + NADH + H+ (R04966, EC 1.3.1.9). Catalysed by enoyl-[acyl-carrier protein] reductase / trans-2-enoyl-CoA reductase (NAD+): H9L01_03695.
25) Tetradecanoyl-[acp] + Malonyl-[acyl-carrier protein] <=> 3-Oxohexadecanoyl-[acp]. Tetradecanoyl-[acp] + Malonyl-[acyl-carrier protein] <=> 3-Oxohexadecanoyl-[acp] + CO2 + Acyl-carrier protein (R04968, EC 2.3.1.179). Catalysed by 3-oxoacyl-[acyl-carrier-protein] synthase II: fabF.
26) 3-Oxohexadecanoyl-[acp] <=> (3R)-3-Hydroxypalmitoyl-[acyl-carrier protein]. (3R)-3-Hydroxypalmitoyl-[acyl-carrier protein] + NADP+ <=> 3-Oxohexadecanoyl-[acp] + NADPH + H+ (R04543, EC 1.1.1.100). Catalysed by 3-oxoacyl-[acyl-carrier protein] reductase: fabG, H9L01_06915.
27) (3R)-3-Hydroxypalmitoyl-[acyl-carrier protein] <=> trans-Hexadec-2-enoyl-[acp]. (3R)-3-Hydroxypalmitoyl-[acyl-carrier protein] <=> trans-Hexadec-2-enoyl-[acp] + H2O (R04544, EC 4.2.1.59). Catalysed by 3-hydroxyacyl-[acyl-carrier-protein] dehydratase: fabZ.
28) trans-Hexadec-2-enoyl-[acp] <=> Hexadecanoyl-[acp]. Hexadecanoyl-[acp] + NAD+ <=> trans-Hexadec-2-enoyl-[acp] + NADH + H+ (R04969, EC 1.3.1.9). Catalysed by enoyl-[acyl-carrier protein] reductase / trans-2-enoyl-CoA reductase (NAD+): H9L01_03695.

[Reaction sequence 2]
1) alpha-D-Glucose <=> alpha-D-Glucose 6-phosphate. ATP + alpha-D-Glucose <=> ADP + alpha-D-Glucose 6-phosphate (R01786, EC 2.7.1.2). Catalysed by glucokinase: H9L01_01140, H9L01_08875.
2) alpha-D-Glucose 6-phosphate <=> D-Fructose 6-phosphate (R13199, EC 5.3.1.9). Catalysed by glucose-6-phosphate isomerase: H9L01_02140.
3) D-Fructose 6-phosphate <=> D-Fructose 1,6-bisphosphate. ATP + D-Fructose 6-phosphate <=> ADP + D-Fructose 1,6-bisphosphate (R00756, EC 2.7.1.11). Catalysed by 6-phosphofructokinase 1: pfkA (H9L01_08885); ATP-dependent phosphofructokinase / diphosphate-dependent phosphofructokinase: H9L01_00225.
4) D-Fructose 1,6-bisphosphate <=> Glycerone phosphate + D-Glyceraldehyde 3-phosphate (R01068, EC 4.1.2.13). Catalysed by fructose-bisphosphate aldolase, class I: H9L01_09900; fructose-bisphosphate aldolase, class II: fba (H9L01_02500).
5) Glycerone phosphate <=> D-Glyceraldehyde 3-phosphate. D-Glyceraldehyde 3-phosphate <=> Glycerone phosphate (R01015, EC 5.3.1.1). Catalysed by triosephosphate isomerase (TIM): H9L01_04755.
6) D-Glyceraldehyde 3-phosphate <=> 3-Phospho-D-glyceroyl phosphate. D-Glyceraldehyde 3-phosphate + Orthophosphate + NAD+ <=> 3-Phospho-D-glyceroyl phosphate + NADH + H+ (R01061, EC 1.2.1.12). Catalysed by glyceraldehyde 3-phosphate dehydrogenase (phosphorylating): gap (H9L01_01900).
7) 3-Phospho-D-glyceroyl phosphate <=> 3-Phospho-D-glycerate. ATP + 3-Phospho-D-glycerate <=> ADP + 3-Phospho-D-glyceroyl phosphate (R01512, EC 2.7.2.3). Catalysed by phosphoglycerate kinase: H9L01_04750.
8) 3-Phospho-D-glycerate <=> 2-Phospho-D-glycerate. 2-Phospho-D-glycerate <=> 3-Phospho-D-glycerate (R01518, EC 5.4.2.11, 5.4.2.12). Catalysed by 2,3-bisphosphoglycerate-dependent phosphoglycerate mutase: gpmA (H9L01_07095); 2,3-bisphosphoglycerate-independent phosphoglycerate mutase: H9L01_07040.
9) 2-Phospho-D-glycerate <=> Phosphoenolpyruvate. 2-Phospho-D-glycerate <=> Phosphoenolpyruvate + H2O (R00658, EC 4.2.1.11). Catalysed by enolase 1/2/3: eno (H9L01_04760).
10) Phosphoenolpyruvate <=> Pyruvate. ATP + Pyruvate <=> ADP + Phosphoenolpyruvate (R00200, EC 2.7.1.40). Catalysed by pyruvate kinase: pyk (H9L01_08880).

[Reaction sequence 3]
1) beta-D-Glucose 6-phosphate <=> D-Glucono-1,5-lactone 6-phosphate. beta-D-Glucose 6-phosphate + NADP+ <=> D-Glucono-1,5-lactone 6-phosphate + NADPH + H+ (R02736, EC 1.1.1.363, 1.1.1.49). Catalysed by glucose-6-phosphate 1-dehydrogenase: zwf (H9L01_07085). Alternatively: beta-D-Glucose 6-phosphate + NAD+ <=> D-Glucono-1,5-lactone 6-phosphate + NADH + H+ (R10907, EC 1.1.1.363). Catalysed by glucose-6-phosphate 1-dehydrogenase: zwf.
2) D-Glucono-1,5-lactone 6-phosphate <=> 6-Phospho-D-gluconate. D-Glucono-1,5-lactone 6-phosphate + H2O <=> 6-Phospho-D-gluconate (R02035, EC 3.1.1.31). Catalysed by 6-phosphogluconolactonase: H9L01_00470.
3) 6-Phospho-D-gluconate <=> D-Ribulose 5-phosphate. 6-Phospho-D-gluconate + NADP+ <=> D-Ribulose 5-phosphate + CO2 + NADPH + H+ (R01528, EC 1.1.1.44). Catalysed by 6-phosphogluconate dehydrogenase: gndA (H9L01_05380), gndA (H9L01_07090). Alternatively: 6-Phospho-D-gluconate + NAD+ <=> D-Ribulose 5-phosphate + CO2 + NADH + H+ (R10221, EC 1.1.1.343). Catalysed by 6-phosphogluconate dehydrogenase: gndA.

[Reaction sequence 4]
1) Tetrahydrofolate <=> 5,10-Methylenetetrahydrofolate. 5,10-Methylenetetrahydrofolate + Glycine + H2O <=> Tetrahydrofolate + L-Serine (R00945, EC 2.1.2.1). Catalysed by glycine hydroxymethyltransferase: H9L01_02355.
2) 5,10-Methylenetetrahydrofolate <=> 5,10-Methenyltetrahydrofolate. 5,10-Methylenetetrahydrofolate + NADP+ <=> 5,10-Methenyltetrahydrofolate + NADPH (R01220, EC 1.5.1.5). Catalysed by methylenetetrahydrofolate dehydrogenase (NADP+) / methenyltetrahydrofolate cyclohydrolase: H9L01_02560.
3) 5,10-Methenyltetrahydrofolate <=> 10-Formyltetrahydrofolate. 5,10-Methenyltetrahydrofolate + H2O <=> 10-Formyltetrahydrofolate + H+ (R01655, EC 3.5.4.9). Catalysed by methylenetetrahydrofolate dehydrogenase (NADP+) / methenyltetrahydrofolate cyclohydrolase: H9L01_02560.
4) 10-Formyltetrahydrofolate <=> Tetrahydrofolate. Tetrahydrofolate + Formate + ATP <=> ADP + Orthophosphate + 10-Formyltetrahydrofolate (R00943, EC 6.3.4.3). Catalysed by formate--tetrahydrofolate ligase: H9L01_00730.

[Reaction sequence 5 (genes listed for only part of it)]
1) Acetyl-CoA <=> Malonyl-CoA. ATP + Acetyl-CoA + HCO3- <=> ADP + Orthophosphate + Malonyl-CoA (R00742, EC 6.4.1.2). Catalysed by acetyl-CoA carboxylase, biotin carboxylase subunit: accC (H9L01_03705); acetyl-CoA carboxylase carboxyl transferase subunit alpha: H9L01_03715; acetyl-CoA carboxylase carboxyl transferase subunit beta: H9L01_03710; acetyl-CoA carboxylase biotin carboxyl carrier protein: H9L01_03700.
2) Malonyl-CoA <=> Malonyl-[acyl-carrier protein]. Malonyl-CoA + Acyl-carrier protein <=> CoA + Malonyl-[acyl-carrier protein] (R01626, EC 2.3.1.39). Catalysed by [acyl-carrier-protein] S-malonyltransferase: H9L01_03730.
3) From the substrate of step 1: Acetyl-CoA <=> Acetyl-[acyl-carrier protein]. Reaction R01624. No gene is listed for this step.
4) Acetyl-[acyl-carrier protein] + Malonyl-[acyl-carrier protein] <=> Acetoacetyl-[acp]. Reaction R04355 (fabF), as in step 1 of reaction sequence 1.
* Alternative to steps 3-4: Acetyl-CoA + Malonyl-[acyl-carrier protein] <=> Acetoacetyl-[acp]. Acetyl-CoA + Malonyl-[acyl-carrier protein] <=> Acetoacetyl-[acp] + CoA + CO2 (R10707, EC 2.3.1.180). Catalysed by 3-oxoacyl-[acyl-carrier-protein] synthase III: H9L01_03720.

[Reaction sequence 6]
1) UDP-N-acetyl-alpha-D-glucosamine <=> UDP-2-acetamido-2,6-dideoxy-beta-L-arabino-hexos-4-ulose. UDP-N-acetyl-alpha-D-glucosamine <=> UDP-2-acetamido-2,6-dideoxy-beta-L-arabino-hexos-4-ulose + H2O (R09697, EC 4.2.1.115). Catalysed by UDP-N-acetylglucosamine 4,6-dehydratase: H9L01_00370, H9L01_07860.
2) UDP-2-acetamido-2,6-dideoxy-beta-L-arabino-hexos-4-ulose <=> UDP-2-acetamido-2,6-dideoxy-beta-L-lyxo-4-hexulose (R12553, EC 1.1.1.367). Catalysed by UDP-2-acetamido-2,6-beta-L-arabino-hexul-4-ose reductase: H9L01_07865.
3) UDP-2-acetamido-2,6-dideoxy-beta-L-lyxo-4-hexulose <=> UDP-2-acetamido-2,6-dideoxy-beta-L-talose. UDP-2-acetamido-2,6-dideoxy-beta-L-lyxo-4-hexulose + NADPH + H+ <=> UDP-2-acetamido-2,6-dideoxy-beta-L-talose + NADP+ (R12552, EC 1.1.1.367). Catalysed by UDP-2-acetamido-2,6-beta-L-arabino-hexul-4-ose reductase: H9L01_07865.
4) UDP-2-acetamido-2,6-dideoxy-beta-L-talose <=> UDP-N-acetyl-beta-L-fucosamine (R10676, EC 5.1.3.28). Catalysed by UDP-N-acetyl-L-fucosamine synthase: wecB (H9L01_07870).

[Reaction sequence 7]
1) UDP-N-acetyl-alpha-D-glucosamine <=> UDP-N-acetyl-2-amino-2-deoxy-D-glucuronate. UDP-N-acetyl-alpha-D-glucosamine + 2 NAD+ + H2O <=> UDP-N-acetyl-2-amino-2-deoxy-D-glucuronate + 2 NADH + 2 H+ (R00421, EC 1.1.1.136). Catalysed by UDP-N-acetyl-D-glucosamine/UDP-N-acetyl-D-galactosamine dehydrogenase: H9L01_07830.
2) UDP-N-acetyl-2-amino-2-deoxy-D-glucuronate <=> UDP-N-acetyl-D-galactosaminuronic acid (R08706, EC 5.1.3.45). Catalysed by UDP-N-acetylglucosamine/UDP-N-acetyl-alpha-D-glucosaminouronate 4-epimerase: H9L01_07835.
3) From the substrate of step 1: UDP-N-acetyl-alpha-D-glucosamine <=> UDP-N-acetyl-D-galactosamine (R00418, EC 5.1.3.7). Catalysed by UDP-N-acetylglucosamine/UDP-N-acetyl-alpha-D-glucosaminouronate 4-epimerase: H9L01_07835.
4) UDP-N-acetyl-D-galactosamine <=> UDP-N-acetyl-D-galactosaminuronic acid. UDP-N-acetyl-D-galactosamine + 2 NAD+ + H2O <=> UDP-N-acetyl-D-galactosaminuronic acid + 2 NADH + 2 H+ (R06894, EC 1.1.1.-). Catalysed by UDP-N-acetyl-D-glucosamine/UDP-N-acetyl-D-galactosamine dehydrogenase: H9L01_07830.

[Reaction sequence 8]
1) Dimethylallyl diphosphate + Isopentenyl diphosphate <=> Geranyl diphosphate. Dimethylallyl diphosphate + Isopentenyl diphosphate <=> Diphosphate + Geranyl diphosphate (R01658, EC 2.5.1.1). Catalysed by geranylgeranyl diphosphate synthase, type II: H9L01_08155.
2) Geranyl diphosphate + Isopentenyl diphosphate <=> trans,trans-Farnesyl diphosphate. Geranyl diphosphate + Isopentenyl diphosphate <=> Diphosphate + trans,trans-Farnesyl diphosphate (R02003, EC 2.5.1.10). Catalysed by geranylgeranyl diphosphate synthase, type II: H9L01_08155.
3) trans,trans-Farnesyl diphosphate + Isopentenyl diphosphate <=> Geranylgeranyl diphosphate. trans,trans-Farnesyl diphosphate + Isopentenyl diphosphate <=> Diphosphate + Geranylgeranyl diphosphate (R02061, EC 2.5.1.29). Catalysed by geranylgeranyl diphosphate synthase, type II: H9L01_08155.

[Reaction sequence 9]
1) L-Glutamate <=> L-Glutamyl 5-phosphate. ATP + L-Glutamate <=> ADP + L-Glutamyl 5-phosphate (R00239, EC 2.7.2.11). Catalysed by glutamate 5-kinase: proB (H9L01_03145).
2) L-Glutamyl 5-phosphate <=> L-Glutamate 5-semialdehyde. L-Glutamate 5-semialdehyde + Orthophosphate + NADP+ <=> L-Glutamyl 5-phosphate + NADPH + H+ (R03313, EC 1.2.1.41). Catalysed by glutamate-5-semialdehyde dehydrogenase: H9L01_03150.
3) L-Glutamate 5-semialdehyde <=> (S)-1-Pyrroline-5-carboxylate. L-Glutamate 5-semialdehyde <=> (S)-1-Pyrroline-5-carboxylate + H2O (R03314). Non-enzymatic.
4) (S)-1-Pyrroline-5-carboxylate <=> L-Proline. L-Proline + NADP+ <=> (S)-1-Pyrroline-5-carboxylate + NADPH + H+ (R01251, EC 1.5.1.2). Catalysed by pyrroline-5-carboxylate reductase: proC (H9L01_03170).

[Reaction sequence 10 (genes listed for only part of it)]
1) D-Glucose 1-phosphate <=> UDP-glucose. Reaction R00289. No gene is listed for this step.
2) UDP-glucose <=> Amylose. Reaction R00292. No gene is listed for this step.
3) From the substrate of step 1: D-Glucose 1-phosphate <=> ADP-glucose. ATP + D-Glucose 1-phosphate <=> Diphosphate + ADP-glucose (R00948, EC 2.7.7.27). Catalysed by glucose-1-phosphate adenylyltransferase: glgD (H9L01_10620), H9L01_10625.
4) ADP-glucose <=> Amylose. ADP-glucose + Amylose <=> ADP + Amylose (R02421, EC 2.4.1.21). Catalysed by starch synthase: glgA (H9L01_10605).
5) Amylose <=> Starch (R02110, EC 2.4.1.18). Catalysed by 1,4-alpha-glucan branching enzyme: H9L01_10615.

[Reaction sequence 11]
1) Acetyl-CoA <=> Acetyl phosphate. Acetyl-CoA + Orthophosphate <=> CoA + Acetyl phosphate (R00230, EC 2.3.1.8). Catalysed by phosphate acetyltransferase: pta (H9L01_01295).
2) Acetyl phosphate <=> Acetate. ATP + Acetate <=> ADP + Acetyl phosphate (R00315, EC 2.7.2.1). Catalysed by acetate kinase: H9L01_08425.

[Reaction sequence 12]
1) Starch <=> D-Glucose 1-phosphate. Starch + Orthophosphate <=> Amylose + D-Glucose 1-phosphate (R02111, EC 2.4.1.1). Catalysed by glycogen phosphorylase: glgP (H9L01_10560); 4-alpha-glucanotransferase: malQ (H9L01_10555); pullulanase: H9L01_10590.
2) D-Glucose 1-phosphate <=> D-Glucose 6-phosphate (R08639, EC 5.4.2.2). Catalysed by phosphoglucomutase: H9L01_03465.

[Reaction sequence 13 (genes listed for only part of it)]
1) beta-D-Glucose 6-phosphate <=> D-Glucono-1,5-lactone 6-phosphate. Reaction R02736 (zwf), as in step 1 of reaction sequence 3. Alternatively: Reaction R10907 (zwf), as in step 1 of reaction sequence 3.
2) D-Glucono-1,5-lactone 6-phosphate <=> 6-Phospho-D-gluconate. Reaction R02035 (H9L01_00470), as in step 2 of reaction sequence 3.
3) 6-Phospho-D-gluconate <=> D-Ribulose 5-phosphate. Reaction R01528 (gndA), as in step 3 of reaction sequence 3. Alternatively: Reaction R10221 (gndA), as in step 3 of reaction sequence 3.
4) D-Ribulose 5-phosphate <=> D-Xylulose 5-phosphate (R01529, EC 5.1.3.1). Catalysed by ribulose-phosphate 3-epimerase: H9L01_05500, rpe (H9L01_08975).
5) From the product of step 3: D-Ribulose 5-phosphate <=> D-Ribose 5-phosphate. D-Ribose 5-phosphate <=> D-Ribulose 5-phosphate (R01056, EC 5.3.1.6). Catalysed by ribose 5-phosphate isomerase B: H9L01_02360.
6) D-Ribose 5-phosphate + D-Xylulose 5-phosphate <=> Sedoheptulose 7-phosphate + D-Glyceraldehyde 3-phosphate. Sedoheptulose 7-phosphate + D-Glyceraldehyde 3-phosphate <=> D-Ribose 5-phosphate + D-Xylulose 5-phosphate (R01641, EC 2.2.1.1). Catalysed by transketolase: tkt (H9L01_03470).
7) Sedoheptulose 7-phosphate + D-Glyceraldehyde 3-phosphate <=> D-Erythrose 4-phosphate + D-Fructose 6-phosphate. Reaction R08575. No gene is listed for this step.
8) D-Erythrose 4-phosphate + D-Xylulose 5-phosphate <=> D-Fructose 6-phosphate + D-Glyceraldehyde 3-phosphate. D-Fructose 6-phosphate + D-Glyceraldehyde 3-phosphate <=> D-Erythrose 4-phosphate + D-Xylulose 5-phosphate (R01067, EC 2.2.1.1). Catalysed by transketolase: tkt.
9) D-Fructose 6-phosphate <=> alpha-D-Glucose 6-phosphate. Reaction R13199 (H9L01_02140), as in step 2 of reaction sequence 2.
10) alpha-D-Glucose 6-phosphate <=> beta-D-Glucose 6-phosphate (R02739, EC 5.3.1.9). Catalysed by glucose-6-phosphate isomerase: H9L01_02140.

[Reaction sequence 14 (genes listed for only part of it)]
1) 5-Phospho-alpha-D-ribose 1-diphosphate + L-Glutamine <=> 5-Phosphoribosylamine. 5-Phosphoribosylamine + Diphosphate + L-Glutamate <=> L-Glutamine + 5-Phospho-alpha-D-ribose 1-diphosphate + H2O (R01072, EC 2.4.2.14). Catalysed by amidophosphoribosyltransferase: H9L01_08115.
2) 5-Phosphoribosylamine <=> 5'-Phosphoribosylglycinamide. ATP + 5-Phosphoribosylamine + Glycine <=> ADP + Orthophosphate + 5'-Phosphoribosylglycinamide (R04144, EC 6.3.4.13). Catalysed by phosphoribosylamine---glycine ligase: purD (H9L01_08095).
3) 5'-Phosphoribosylglycinamide <=> 5'-Phosphoribosyl-N-formylglycinamide. 10-Formyltetrahydrofolate + 5'-Phosphoribosylglycinamide <=> Tetrahydrofolate + 5'-Phosphoribosyl-N-formylglycinamide (R04325, EC 2.1.2.2). Catalysed by phosphoribosylglycinamide formyltransferase 1: H9L01_08105.
4) 5'-Phosphoribosyl-N-formylglycinamide <=> 2-(Formamido)-N1-(5'-phosphoribosyl)acetamidine. ATP + 5'-Phosphoribosyl-N-formylglycinamide + L-Glutamine + H2O <=> ADP + Orthophosphate + 2-(Formamido)-N1-(5'-phosphoribosyl)acetamidine + L-Glutamate (R04463, EC 6.3.5.3). Catalysed by phosphoribosylformylglycinamidine synthase subunit PurSL: H9L01_08130.
5) 2-(Formamido)-N1-(5'-phosphoribosyl)acetamidine <=> Aminoimidazole ribotide. ATP + 2-(Formamido)-N1-(5'-phosphoribosyl)acetamidine <=> ADP + Orthophosphate + Aminoimidazole ribotide (R04208, EC 6.3.3.1). Catalysed by phosphoribosylformylglycinamidine cyclo-ligase: H9L01_08110.
6) Aminoimidazole ribotide <=> 5-Carboxyamino-1-(5-phospho-D-ribosyl)imidazole. Reaction R07404. No gene is listed for this step.
7) 5-Carboxyamino-1-(5-phospho-D-ribosyl)imidazole <=> 1-(5-Phospho-D-ribosyl)-5-amino-4-imidazolecarboxylate (R07405, EC 5.4.99.18). Catalysed by 5-(carboxyamino)imidazole ribonucleotide mutase: purE (H9L01_08120).
8) 1-(5-Phospho-D-ribosyl)-5-amino-4-imidazolecarboxylate <=> 1-(5'-Phosphoribosyl)-5-amino-4-(N-succinocarboxamide)-imidazole. ATP + 1-(5-Phospho-D-ribosyl)-5-amino-4-imidazolecarboxylate + L-Aspartate <=> ADP + Orthophosphate + 1-(5'-Phosphoribosyl)-5-amino-4-(N-succinocarboxamide)-imidazole (R04591, EC 6.3.2.6). Catalysed by phosphoribosylaminoimidazole-succinocarboxamide synthase: H9L01_08135.
9) 1-(5'-Phosphoribosyl)-5-amino-4-(N-succinocarboxamide)-imidazole <=> 1-(5'-Phosphoribosyl)-5-amino-4-imidazolecarboxamide. 1-(5'-Phosphoribosyl)-5-amino-4-(N-succinocarboxamide)-imidazole <=> Fumarate + 1-(5'-Phosphoribosyl)-5-amino-4-imidazolecarboxamide (R04559, EC 4.3.2.2). Catalysed by adenylosuccinate lyase: H9L01_05715.
10) 1-(5'-Phosphoribosyl)-5-amino-4-imidazolecarboxamide <=> 1-(5'-Phosphoribosyl)-5-formamido-4-imidazolecarboxamide. 10-Formyltetrahydrofolate + 1-(5'-Phosphoribosyl)-5-amino-4-imidazolecarboxamide <=> Tetrahydrofolate + 1-(5'-Phosphoribosyl)-5-formamido-4-imidazolecarboxamide (R04560, EC 2.1.2.3). Catalysed by phosphoribosylaminoimidazolecarboxamide formyltransferase / IMP cyclohydrolase: purH (H9L01_08100).
11) 1-(5'-Phosphoribosyl)-5-formamido-4-imidazolecarboxamide <=> IMP. IMP + H2O <=> 1-(5'-Phosphoribosyl)-5-formamido-4-imidazolecarboxamide (R01127, EC 3.5.4.10). Catalysed by phosphoribosylaminoimidazolecarboxamide formyltransferase / IMP cyclohydrolase: purH.

[Reaction sequence 15]
1) L-Glutamine <=> Carbamoyl phosphate. 2 ATP + L-Glutamine + HCO3- + H2O <=> 2 ADP + Orthophosphate + L-Glutamate + Carbamoyl phosphate (R00575, EC 6.3.5.5). Catalysed by carbamoyl-phosphate synthase large subunit: carB (H9L01_10500); carbamoyl-phosphate synthase small subunit: H9L01_10505.
2) Carbamoyl phosphate <=> N-Carbamoyl-L-aspartate. Carbamoyl phosphate + L-Aspartate <=> Orthophosphate + N-Carbamoyl-L-aspartate (R01397, EC 2.1.3.2). Catalysed by aspartate carbamoyltransferase catalytic subunit: H9L01_10515.
3) N-Carbamoyl-L-aspartate <=> (S)-Dihydroorotate. (S)-Dihydroorotate + H2O <=> N-Carbamoyl-L-aspartate (R01993, EC 3.5.2.3). Catalysed by dihydroorotase: H9L01_06485, H9L01_10510.
4) (S)-Dihydroorotate <=> Orotate. (S)-Dihydroorotate + NAD+ <=> Orotate + H+ + NADH (R01869, EC 1.3.1.14). Catalysed by dihydroorotate dehydrogenase electron transfer subunit: H9L01_10495; dihydroorotate dehydrogenase (NAD+) catalytic subunit: H9L01_10490.
5) Orotate + 5-Phospho-alpha-D-ribose 1-diphosphate <=> Orotidine 5'-phosphate. Orotidine 5'-phosphate + Diphosphate <=> Orotate + 5-Phospho-alpha-D-ribose 1-diphosphate (R01870, EC 2.4.2.10). Catalysed by orotate phosphoribosyltransferase: H9L01_03070.
6) Orotidine 5'-phosphate <=> UMP. Orotidine 5'-phosphate <=> UMP + CO2 (R00965, EC 4.1.1.23). Catalysed by orotidine-5'-phosphate decarboxylase: pyrF (H9L01_03065).

[Reaction sequence 16 (genes listed for only part of it)]
1) Acetyl-CoA <=> Acetoacetyl-CoA. 2 Acetyl-CoA <=> CoA + Acetoacetyl-CoA (R00238, EC 2.3.1.9). Catalysed by acetyl-CoA C-acetyltransferase: H9L01_02535.
2) Acetoacetyl-CoA + Acetyl-CoA <=> (S)-3-Hydroxy-3-methylglutaryl-CoA. (S)-3-Hydroxy-3-methylglutaryl-CoA + CoA <=> Acetyl-CoA + H2O + Acetoacetyl-CoA (R01978, EC 2.3.3.10). Catalysed by hydroxymethylglutaryl-CoA synthase: H9L01_02540.
3) (S)-3-Hydroxy-3-methylglutaryl-CoA <=> (R)-Mevalonate. Reaction R02082. No gene is listed for this step.
4) (R)-Mevalonate <=> (R)-5-Phosphomevalonate. ATP + (R)-Mevalonate <=> ADP + (R)-5-Phosphomevalonate (R02245, EC 2.7.1.36). Catalysed by mevalonate kinase: mvk (H9L01_01860).
5) (R)-5-Phosphomevalonate <=> (R)-5-Diphosphomevalonate. ATP + (R)-5-Phosphomevalonate <=> ADP + (R)-5-Diphosphomevalonate (R03245, EC 2.7.4.2). Catalysed by phosphomevalonate kinase: H9L01_01850.
6) (R)-5-Diphosphomevalonate <=> Isopentenyl diphosphate. ATP + (R)-5-Diphosphomevalonate <=> ADP + Orthophosphate + Isopentenyl diphosphate + CO2 (R01121, EC 4.1.1.33). Catalysed by diphosphomevalonate decarboxylase: mvaD (H9L01_01855).
7) Isopentenyl diphosphate <=> Dimethylallyl diphosphate (R01123, EC 5.3.3.2). Catalysed by isopentenyl-diphosphate Delta-isomerase: H9L01_01845.

[Reaction sequence 17 (genes listed for only part of it)]
1) Malonyl-[acyl-carrier protein] <=> Malonyl-[acp] methyl ester. Reaction R09543. No gene is listed for this step.

Name of this pathway: Metabolic pathways - Erysipelothrix inopinata
KEGG pathway eio01100
Class: Pathway map
